Thermotoga maritima MSB8 (gregmedlock/community_modeling): Pantothenate and CoA Metabolism
Organism: Thermotoga maritima MSB8
8 reactions and 7 genes.

1. 3-methyl-2-oxobutanoate hydroxymethyltransferase, EC 2.1.2.11
   3-Methyl-2-oxobutanoate + H2O + 5,10-Methylenetetrahydrofolate => 2-Dehydropantoate + 5,6,7,8-Tetrahydrofolate  (cytosol)
   Genes: panB

2. 2-dehydropantoate 2-reductase, EC 1.1.1.169
   2-Dehydropantoate + H+ + NADPH => NADP+ + (R)-Pantoate  (cytosol)
   Genes: TM0550

3. Pantothenate synthase, EC 6.3.2.1
   Beta-Alanine + ATP + (R)-Pantoate => AMP + H+ + (R)-Pantothenate + Diphosphate  (cytosol)
   Genes: panC

4. Pantothenate kinase, EC 2.7.1.33
   ATP + (R)-Pantothenate => D-4'-Phosphopantothenate + ADP + H+  (cytosol)
   Genes: TM0883

5. Phosphopantothenate-cysteine ligase, EC 6.3.2.5
   D-4'-Phosphopantothenate + CTP + L-Cysteine => N-((R)-4-Phosphopantothenoyl)-L-cysteine + CMP + H+ + Diphosphate  (cytosol)
   Genes: TM1687

6. Phosphopantothenoylcysteine decarboxylase, EC 4.1.1.36
   N-((R)-4-Phosphopantothenoyl)-L-cysteine + H+ => CO2 + Pantetheine 4'-phosphate  (cytosol)
   Genes: TM1687

7. Pantetheine-phosphate adenylyltransferase, EC 2.7.7.3
   ATP + H+ + Pantetheine 4'-phosphate <=> Dephospho-CoA + Diphosphate  (cytosol)
   Genes: coaD

8. Dephospho-CoA kinase, EC 2.7.1.24
   ATP + Dephospho-CoA => ADP + CoA + H+  (cytosol)
   Genes: coaE